One subsystem of AGORA2 Enterococcus faecalis TX0102, a genome-scale metabolic model of Enterococcus faecalis TX0102, version 2.01: 13 reactions and 16 genes.

1. aspartate kinase, irreversible
   L-aspartate + ATP -> 4-Phospho-L-aspartate + ADP  (cytosol)
   Genes: 749501.3.1071.peg

2. aspartate-semialdehyde dehydrogenase, EC 1.2.1.11
   L-Aspartate 4-semialdehyde + NADP+ + phosphate <-> 4-Phospho-L-aspartate + H+ + NADPH  (cytosol)
   Genes: 749501.3.166_2.peg

3. choline dehydrogenase, EC 1.1.1.-, 1.1.1.1
   Choline + NAD+ -> betaine aldehyde + H+ + NADH  (cytosol)
   Genes: HMPREF9504_RS06515 or WP_002357501.1 or HMPREF9504_RS12680 or WP_002354901.1

4. L-Serine hydro-lyase (adding homocysteine)
   Hydrogen sulfide + L-serine -> L-cysteine + H2O  (cytosol)
   Genes: HMPREF9504_RS08535

5. glycine cleavage complex, EC 2.1.2.10
   S-Aminomethyldihydrolipoylprotein + 5,6,7,8-Tetrahydrofolate -> Dihydrolipolprotein + 5,10-Methylenetetrahydrofolate + Ammonium  (cytosol)
   Genes: (HMPREF9504_RS16115 and unknown gene) or (WP_002357276.1 or HMPREF9504_RS03220)

6. glycine-cleavage complex, EC 1.8.1.4
   Dihydrolipolprotein + NAD+ -> H+ + Lipoylprotein + NADH  (cytosol)
   Genes: (HMPREF9504_RS16115 and unknown genes and HMPREF9504_RS16115 and unknown gene)

7. glycine hydroxymethyltransferase
   L-serine + 5,6,7,8-Tetrahydrofolate -> Glycine + H2O + 5,10-Methylenetetrahydrofolate  (cytosol)
   Genes: 749501.3.2545.peg

8. homoserine dehydrogenase (NADH), EC 1.1.1.3
   L-homoserine + NAD+ <-> L-Aspartate 4-semialdehyde + H+ + NADH  (cytosol)
   Genes: 749501.3.2465.peg

9. homoserine dehydrogenase (NADPH), EC 1.1.1.3
   L-homoserine + NADP+ <-> L-Aspartate 4-semialdehyde + H+ + NADPH  (cytosol)
   Genes: 749501.3.2465.peg

10. homoserine kinase, EC 2.7.1.39
   ATP + L-homoserine -> ADP + H+ + O-phosphonato-L-homoserine(2-)  (cytosol)
   Genes: 749501.3.2463_6.peg

11. Threonine Synthase, EC 4.2.3.1
   H2O + O-phosphonato-L-homoserine(2-) -> phosphate + L-threonine  (cytosol)
   Genes: 749501.3.2464.peg

12. 3-Phospho-D-glycerateNAD+ 2-oxidoreductase, EC 1.1.1.95
   3-Phospho-D-glycerate + NAD+ <-> 3-phosphonatooxypyruvate(3-) + H+ + NADH  (cytosol)
   Genes: 749501.3.2222.peg

13. serine-pyruvate aminotransferase, EC 2.6.1.51
   Pyruvate + L-serine <-> L-alanine + 3-hydroxypyruvate  (cytosol)
   Genes: HMPREF9504_RS07505 and HMPREF9504_RS07505

Subsystem: Glycine, serine, alanine, and threonine metabolism